# Cardiolipin Biosynthesis CL(i-14:0/a-13:0/a-15:0/i-24:0)[rac] (PW421458)

Organism: Mus musculus
Category: Metabolic
Propagated by homology from PW364242

## Summary
Cardiolipin (CL) is an important component of the inner mitochondrial membrane where it constitutes about 20% of the total lipid composition. It is essential for the optimal function of numerous enzymes that are involved in mitochondrial energy metabolism (Wikipedia). Cardiolipin biosynthesis occurs mainly in the mitochondria, but there also exists an alternative synthesis route for CDP-diacylglycerol that takes place in the endoplasmic reticulum. This second route may supplement this pathway. All membrane-localized enzymes are coloured dark green in the image. First, dihydroxyacetone phosphate (or glycerone phosphate) from glycolysis is used by the cytosolic enzyme glycerol-3-phosphate dehydrogenase [NAD(+)] to synthesize sn-glycerol 3-phosphate. Second, the mitochondrial outer membrane enzyme glycerol-3-phosphate acyltransferase esterifies an acyl-group to the sn-1 position of sn-glycerol 3-phosphate to form 1-acyl-sn-glycerol 3-phosphate (lysophosphatidic acid or LPA). Third, the enzyme 1-acyl-sn-glycerol-3-phosphate acyltransferase converts LPA into phosphatidic acid (PA or 1,2-diacyl-sn-glycerol 3-phosphate) by esterifying an acyl-group to the sn-2 position of the glycerol backbone. PA is then transferred to the inner mitochondrial membrane to continue cardiolipin synthesis. Fourth, magnesium-dependent phosphatidate cytidylyltransferase catalyzes the conversion of PA into CDP-diacylglycerol. Fifth, CDP-diacylglycerol--glycerol-3-phosphate 3-phosphatidyltransferase synthesizes phosphatidylglycerophosphate (PGP). Sixth, phosphatidylglycerophosphatase and protein-tyrosine phosphatase dephosphorylates PGP to form phosphatidylglycerol (PG). Last, cardiolipin synthase catalyzes the synthesis of cardiolipin by transferring a phosphatidyl group from a second CDP-diacylglycerol to PG. It requires a divalent metal cation cofactor.

## Reactions among these elements
1. Dihydroxyacetone phosphate + NADH => Glycerol 3-phosphate + NAD; catalysed by Glycerol-3-phosphate dehydrogenase [NAD(+)], cytoplasmic (Gpd1)
2. Isotetradecanoyl-CoA + Glycerol 3-phosphate => Coenzyme A + LysoPA(i-14:0/0:0); catalysed by Glycerol-3-phosphate acyltransferase
3. LysoPA(i-14:0/0:0) + Anteisotridecanoyl-CoA => PA(i-14:0/a-13:0) + Coenzyme A; catalysed by 1-Acyl-sn-glycerol-3-phosphate acyltransferase epsilon
4. Cytidine triphosphate + PA(i-14:0/a-13:0) => Pyrophosphate + CDP-DG(i-14:0/a-13:0); catalysed by Phosphatidate cytidylyltransferase 2
5. CDP-DG(i-14:0/a-13:0) + Glycerol 3-phosphate => PGP(i-14:0/a-13:0) + Cytidine monophosphate; catalysed by CDP-diacylglycerol--glycerol-3-phosphate 3-phosphatidyltransferase, mitochondrial

## Proteins
Glycerol-3-phosphate dehydrogenase [NAD(+)], cytoplasmic (Gpd1, P13707); Glycerol-3-phosphate dehydrogenase [NAD(+)], cytoplasmic (Gpd1, Q5DTS5); 1-Acyl-sn-glycerol-3-phosphate acyltransferase epsilon (Agpat5, Q9D1E8); 1-acyl-sn-glycerol-3-phosphate acyltransferase epsilon (Agpat5, Q8CGN6); Phosphatidate cytidylyltransferase 2 (Cds2, Q99L43); Phosphatidate cytidylyltransferase 2 (Cds2, Q6NSU1); CDP-diacylglycerol--glycerol-3-phosphate 3-phosphatidyltransferase, mitochondrial (Pgs1, Q8BHF7); CDP-diacylglycerol--glycerol-3-phosphate 3-phosphatidyltransferase, mitochondrial (Pgs1, Q8R4R7); Phosphatidylglycerophosphatase and protein-tyrosine phosphatase 1 (Ptpmt1, Q66GT5); Phosphatidylglycerophosphatase and protein-tyrosine phosphatase 1 (Ptpmt1, Q9D622); Glycerol-3-phosphate acyltransferase; Cardiolipin synthase

## Genes in the diagram
Gpam, Crls1

## Metabolites
Anteisotridecanoyl-CoA; CDP-DG(a-15:0/i-24:0); CDP-DG(i-14:0/a-13:0); Coenzyme A; Cytidine monophosphate; Cytidine triphosphate; Dihydroxyacetone phosphate; Glycerol 3-phosphate; Hydrogen Ion; Isotetradecanoyl-CoA; LysoPA(i-14:0/0:0); NAD; NADH; PA(i-14:0/a-13:0); PG(16:0/16:0); PGP(i-14:0/a-13:0); Phosphate; Pyrophosphate; Water